Pathway: Tryptophan metabolism - Brevibacterium sp. BDJS002
KEGG pathway breb00380
Organism: Brevibacterium sp. BDJS002 (Prokaryotes > Bacteria > Actinomycetota > Brevibacterium)
The steps and any description are KEGG's general ones. This genome's genes are matched to them by orthology.
Only part of this genome's gene assignments is listed here.
Class: Metabolism > Amino acid metabolism

[Reactions]
- 3-Hydroxy-L-kynurenine => 3-Hydroxyanthranilate. 3-Hydroxy-L-kynurenine + H2O <=> 3-Hydroxyanthranilate + L-Alanine (R02668, EC 3.7.1.3). Catalysed by kynureninase: kynU (PGC08_18630).
- 3-Hydroxyanthranilate => Cinnavalininate. 2 3-Hydroxyanthranilate + 4 Oxygen <=> Cinnavalininate + 2 Superoxide + 2 Hydrogen peroxide + 2 H+ (R02670, EC 1.11.1.21). Catalysed by catalase-peroxidase: katG (PGC08_06245).
- (Indol-3-yl)acetamide => Indole-3-acetate. (Indol-3-yl)acetamide + H2O <=> Indole-3-acetate + Ammonia (R03096, EC 3.5.1.4). Catalysed by amidase: PGC08_18685.
- 3-Indoleacetonitrile => Indole-3-acetate. 3-Indoleacetonitrile + 2 H2O <=> Indole-3-acetate + Ammonia (R03093, EC 3.5.5.1). Catalysed by nitrilase: PGC08_07515.
- L-Formylkynurenine => Formylanthranilate. L-Formylkynurenine + H2O <=> Formylanthranilate + L-Alanine (R03936, EC 3.7.1.3). Catalysed by kynureninase: kynU.
- L-Kynurenine => Anthranilate. L-Kynurenine + H2O <=> Anthranilate + L-Alanine (R00987, EC 3.7.1.3). Catalysed by kynureninase: kynU.
- 2-Oxoadipate => Glutaryl-CoA. 2-Oxoadipate + CoA + NAD+ <=> Glutaryl-CoA + CO2 + NADH + H+ (R01933, EC 1.2.1.-). Catalysed by dihydrolipoyl dehydrogenase: lpdA (PGC08_10095).
- Acetoacetyl-CoA => Acetyl-CoA. 2 Acetyl-CoA <=> CoA + Acetoacetyl-CoA (R00238, EC 2.3.1.9). Catalysed by acetyl-CoA C-acetyltransferase: PGC08_00890, PGC08_09130, PGC08_18465.
